Beta-alanine metabolism in Enterococcus faecalis X98
Subsystem of AGORA2 Enterococcus faecalis X98, a genome-scale metabolic model of Enterococcus faecalis X98, version 2.01. It holds 5 reactions and 8 genes.

1. Aminobutyraldehyde Dehydrogenase, EC 1.2.1.-, 1.2.1.19, 1.2.1.3
   4-Aminobutanal + H2O + NAD+ => 4-Aminobutanoate + 2 H+ + NADH  (cytosol)
   Genes: WP_002381370.1 or (WP_002381968.1 or EFOG_RS17425)

2. 4-Aminobutyraldehyde:nad[c]+ oxidoreductase, EC 1.2.1.3
   4-Aminobutanal + H2O + NADP+ <=> 4-Aminobutanoate + 2 H+ + NADPH  (cytosol)
   Genes: WP_002381370.1

3. Beta-Aminopropion Aldehyde:NAD+ Oxidoreductase
   beta-Aminopropion aldehyde + H2O + NAD+ => beta-alanine + 2 H+ + NADH  (cytosol)
   Genes: WP_002381370.1

4. N-(D-1-carboxyethyl)-beta-alanine:NAD+ oxidoreductase(beta-alanine-forming)
   beta-Alanopine + H2O + NAD+ <=> beta-alanine + H+ + NADH + Pyruvate  (cytosol)
   Genes: EFOG_RS15885 or WP_002357568.1 or WP_002355209.1

5. N-Acetyl-beta-alanine amidohydrolase
   H2O + N-Acetyl-beta-alanine <=> Acetate + beta-alanine  (cytosol)
   Genes: WP_002357814.1 or EFOG_RS16870